Nucleotide Metabolism in an organism or community that the file does not name
Subsystem of SRR9275396.asm1 (Gibbons-Lab/2021_microbiome_course_data), a genome-scale metabolic model of an organism or community that the file does not name. It holds 44 reactions and 15 genes.
The model file names no subsystems; reactions are grouped by the subsystem or pathway that their identifiers have in BiGG, VMH, KEGG or MetaCyc, so a group may be only a fragment of its pathway.

- AMP + Inorganic triphosphate <-> ADP + Diphosphate in the cytosol. Adenylate kinase (Inorganic triphosphate) (EC 2.7.4.3), encoded by k141_60_66.
- AMP + Inorganic triphosphate <-> ADP + Diphosphate in the cytosol. Adenylate kinase (Inorganic triphosphate), encoded by k141_60_66.
- 5-amino-1-(5-phospho-D-ribosyl)imidazole + ATP + Bicarbonate -> 5-amino-1-(5-phospho-D-ribosyl)imidazole-4-carboxylate + ADP + H+ + Phosphate in the cytosol. NCAIR synthetase and NCAIR mutase, encoded by k141_71_15.
- L-Aspartate + Carbamoyl phosphate -> N-Carbamoyl-L-aspartate + H+ + Phosphate in the cytosol. Aspartate carbamoyltransferase, encoded by k141_29_109.
- ATP + Pyridoxamine -> ADP + Pyridoxamine 5'-phosphate + H+ in the cytosol. ATP pyridoxal 5'-phosphotransferase, encoded by k141_90_152.
- Cytidine + DTTP <-> CMP + DTDP + H+ in the cytosol. DTTP cytidine 5'-phosphotransferase, encoded by k141_83_243.
- CMP + H2O + H+ -> Ammonium + UMP in the cytosol. CMP deaminase (EC 3.5.4.12), encoded by k141_125_75 or k141_155_106.
- ATP + Ammonium + UTP -> ADP + CTP + 2 H+ + Phosphate in the cytosol. CTP synthase  NH3 (EC 6.3.4.2), encoded by k141_92_22.
- ATP + Cytidine -> ADP + CMP + H+ in the cytosol. Cytidine kinase (ATP), encoded by k141_83_243.
- Cytidine + GTP -> CMP + GDP + H+ in the cytosol. Cytidine kinase (GTP), encoded by k141_83_243.
- Cytidine + DGTP <-> CMP + DGDP + H+ in the cytosol. Cytidylate kinase (dCMP,dGTP), encoded by k141_83_243.
- Cytidine + DATP -> CMP + DADP + H+ in the cytosol. DATP cytidine 5'-phosphotransferase, encoded by k141_83_243.
- DATP + Uridine -> DADP + UMP + H+ in the cytosol. DATP uridine 5'-phosphotransferase, encoded by k141_83_243.
- Cytidine + DCTP -> CMP + DCDP + H+ in the cytosol. DCTP cytidine 5'-phosphotransferase, encoded by k141_83_243.
- DGTP + Uridine -> DGDP + UMP + H+ in the cytosol. DGTP uridine 5'-phosphotransferase, encoded by k141_83_243.
- (S)-Dihydroorotate + Nicotinamide adenine dinucleotide -> H+ + Nicotinamide adenine dinucleotide - reduced + Orotate in the cytosol. Dihydoorotic acid dehydrogenase NAD, encoded by k141_29_78 and k141_29_79.
- DTTP + Uridine -> DTDP + UMP + H+ in the cytosol. DTTP uridine 5'-phosphotransferase, encoded by k141_83_243.
- Cytidine + DUTP -> CMP + DUDP + H+ in the cytosol. DUTP cytidine 5'-phosphotransferase, encoded by k141_83_243.
- DUTP + Uridine -> DUDP + UMP + H+ in the cytosol. DUTP uridine 5'-phosphotransferase, encoded by k141_83_243.
- ATP + L-Glutamate + TRNA (Glu) -> AMP + L-Glutamyl-tRNA(Glu) + Diphosphate in the cytosol. Glutamyl-tRNA synthetase, encoded by k141_106_11.
- DITP(4-) + H2O -> DIMP C10H12N4O7P + Diphosphate + H+ in the cytosol. Nucleoside triphosphate pyrophosphorylase (ditp), encoded by k141_153_27.
- H2O + XTP -> Diphosphate + Xanthosine 5'-phosphate + H+ in the cytosol. Nucleoside triphosphate pyrophosphorylase (xtp), encoded by k141_153_27.
- DGTP + H2O -> DGMP + Diphosphate + H+ in the cytosol. Nucleoside triphosphate pyrophosphorylase (dgtp), encoded by k141_153_27.
- GTP + H2O -> GMP + Diphosphate + H+ in the cytosol. Nucleoside triphosphate pyrophosphorylase (gtp), encoded by k141_153_27.
- H2O + UTP -> Diphosphate + UMP + H+ in the cytosol. Nucleoside triphosphate pyrophosphorylase (utp), encoded by k141_153_27.
- H2O + ITP -> IMP + Diphosphate + H+ in the cytosol. Nucleoside triphosphate pyrophosphorylase (itp), encoded by k141_153_27.
- Adenosine + Phosphate <-> Adenine + Alpha-D-Ribose 1-phosphate in the cytosol. Purine-nucleoside phosphorylase (Adenosine), encoded by k141_17_24.
- Deoxyadenosine + Phosphate <-> 2-Deoxy-D-ribose 1-phosphate + Adenine in the cytosol. Purine-nucleoside phosphorylase (Deoxyadenosine), encoded by k141_17_24.
- Deoxyuridine + Phosphate <-> 2-Deoxy-D-ribose 1-phosphate + Uracil in the cytosol. Deoxyuridine phosphorylase, encoded by k141_17_24.
- Deoxyguanosine + Phosphate <-> 2-Deoxy-D-ribose 1-phosphate + Guanine in the cytosol. Purine-nucleoside phosphorylase (Deoxyguanosine), encoded by k141_17_24.
- Deoxyinosine + Phosphate <-> 2-Deoxy-D-ribose 1-phosphate + Hypoxanthine in the cytosol. Purine-nucleoside phosphorylase (Deoxyinosine), encoded by k141_17_24.
- Inosine + Phosphate <-> Hypoxanthine + Alpha-D-Ribose 1-phosphate in the cytosol. Purine-nucleoside phosphorylase (Inosine), encoded by k141_17_24.
- Phosphate + Xanthosine <-> Alpha-D-Ribose 1-phosphate + Xanthine in the cytosol. Purine-nucleoside phosphorylase (Xanthosine), encoded by k141_17_24.
- Guanosine + Phosphate -> Guanine + Alpha-D-Ribose 1-phosphate in the cytosol. Purine-nucleoside phosphorylase (Guanosine), encoded by k141_17_24.
- ATP + Thymidine -> ADP + DTMP + H+ in the cytosol. Thymidine kinase (ATP:thymidine), encoded by k141_125_162.
- Cytidine + UTP -> CMP + UDP + H+ in the cytosol. UTP cytidine 5'-phosphotransferase, encoded by k141_83_243.
- DCTP + Uridine -> DCDP + UMP + H+ in the cytosol. DCTP uridine 5'-phosphotransferase, encoded by k141_83_243.
- Uridine + UTP -> UDP + UMP + H+ in the cytosol. UTP uridine 5'-phosphotransferase, encoded by k141_83_243.
- ATP + Uridine -> ADP + UMP + H+ in the cytosol. Uridine kinase (ATP:Uridine), encoded by k141_83_243.
- GTP + Uridine -> GDP + UMP + H+ in the cytosol. Uridine kinase (GTP:Uridine), encoded by k141_83_243.
- ITP + Uridine -> IDP + UMP + H+ in the cytosol. Uridine kinase (ITP:Uridine), encoded by k141_83_243.
- Cytidine + ITP -> CMP + IDP + H+ in the cytosol. ITP cytidine 5'-phosphotransferase, encoded by k141_125_67.
- ATP + Deoxyuridine -> ADP + DUMP + H+ in the cytosol. Deoxyuridine kinase (ATP:Deoxyuridine), encoded by k141_125_162.
- DUMP + H2O -> Deoxyuridine + Phosphate in the cytosol. 5'-nucleotidase (dUMP), encoded by k141_125_162.

Genes: k141_60_66, k141_71_15, k141_29_109, k141_90_152, k141_83_243, k141_125_75, k141_155_106, k141_92_22, k141_29_78, k141_29_79, k141_125_162, k141_17_24, k141_106_11, k141_153_27, k141_125_67